BC02_66 (blhansen/GEM_method_review): Alternate Carbon Metabolism
Organism: an organism or community that the file does not name
4 reactions and 18 genes.
The model file names no subsystems; reactions are grouped by the subsystem or pathway that their identifiers have in BiGG, VMH, KEGG or MetaCyc, so a group may be only a fragment of its pathway.

1. deoxyribose-phosphate aldolase, EC 4.1.2.4
   2-deoxy-D-ribose 5-phosphate(2-) → acetaldehyde + glyceraldehyde 3-phosphate(2-)  (cytoplasm)
   Genes: HGNC:24269

2. aldehyde dehydrogenase (acetaldehyde, NAD), EC 1.2.1.3, 1.2.1.5
   acetaldehyde + H2O + NAD(1-) → acetate + 2 H+ + NADH(2-)  (cytoplasm)
   Genes: HGNC:15472 or HGNC:402 or HGNC:403 or HGNC:405 or HGNC:407 or HGNC:409 or HGNC:410 or HGNC:411 or HGNC:412 or HGNC:877

3. hexokinase (D-fructose:ATP), EC 2.7.1.1, 2.7.1.4
   ATP(4-) + D-fructose → ADP(3-) + D-fructose 6-phosphate(2-) + H+  (cytoplasm)
   Genes: HGNC:23302 or HGNC:4195 or HGNC:4922 or HGNC:4923 or HGNC:4925

4. phosphopentomutase, EC 5.4.2, 5.4.2.2, 5.4.2.7
   alpha-D-ribose 1-phosphate(2-) ⇌ alpha-D-ribofuranose 5-phosphate  (cytoplasm)
   Genes: HGNC:8905 or HGNC:8906

Genes: HGNC:15472, HGNC:402, HGNC:403, HGNC:405, HGNC:407, HGNC:409, HGNC:410, HGNC:411, HGNC:412, HGNC:877, HGNC:24269, HGNC:23302, HGNC:4195, HGNC:4922, HGNC:4923, HGNC:4925, HGNC:8905, HGNC:8906